SRR9206363.asm1 (Gibbons-Lab/2021_microbiome_course_data): Cysteine Metabolism
Organism: an organism or community that the file does not name
17 reactions and 29 genes.
The model file names no subsystems; reactions are grouped by the subsystem or pathway that their identifiers have in BiGG, VMH, KEGG or MetaCyc, so a group may be only a fragment of its pathway.

- 3-Sulfino-L-alanine + 2-Oxoglutarate + H+ <=> 3-Sulfinopyruvate + L-Glutamate in the cytosol. 3-sulfino-alanine transaminase (irreversible) (EC 2.6.1.1), encoded by k141_41_155 or k141_71_6.
- Cys Gly + H2O => L-Cysteine + Glycine in the cytosol. Alanyl aminopeptidase (cys-gly) (EC 3.4.11.1, 3.4.11.2, 3.4.11.23, 3.4.13.-, 3.4.13.18), encoded by k141_102_113 or k141_105_120 or k141_42_74 or (k141_35_54 and k141_78_249).
- L-Cysteine + H2O => Hydrogen sulfide + Ammonium + Pyruvate in the cytosol. Cysteine Desulfhydrase (EC 4.4.1.1, 4.4.1.28, 4.4.1.8), encoded by k141_27_4 or k141_41_46 or k141_72_15 or k141_87_28 or k141_90_4.
- O-Acetyl-L-serine + Hydrogen sulfide => Acetate + L-Cysteine + H+ in the cytosol. Cysteine synthase (EC 2.5.1.47, 2.5.1.65), encoded by k141_23_32 or k141_38_9 or k141_72_15.
- L-Cysteine <=> L-Alanine + Sulfur in the cytosol. Cysteine desulfurase, encoded by k141_106_61.
- 2-Oxoglutarate + L-Cysteine => L-Glutamate + Mercaptopyruvate in the cytosol. Cysteine transaminase (EC 2.6.1.1, 2.6.1.3), encoded by k141_101_108 or k141_41_155 or k141_71_6.
- O-Acetyl-L-serine + Hydrogen sulfide => Acetate + L-Cysteine + H+ in the cytosol. Cysteine synthase (EC 2.5.1.47, 2.5.1.65), encoded by k141_23_32.
- 3-Sulfino-L-alanine + 2-Oxoglutarate + H+ => 3-Sulfinopyruvate + L-Glutamate in the cytosol. ASPA2, encoded by k141_71_6.
- ATP + GTP + H2O + Sulfate => Adenosine 5'-phosphosulfate + GDP + Phosphate + Diphosphate in the cytosol. Sulfate adenyltransferase (EC 2.7.7.4), encoded by k141_31_74 and k141_31_75.
- Adenosine 5'-phosphosulfate + ATP => ADP + H+ + 3'-Phosphoadenylyl sulfate in the cytosol. Adenylyl-sulfate kinase (EC 2.7.1.25), encoded by k141_31_73 or k141_31_75 or (k141_31_74 and k141_31_75).
- 3'-Phosphoadenylyl sulfate + Reduced thioredoxin => 2 H+ + Adenosine 3',5'-bisphosphate + Sulfite + Oxidized thioredoxin in the cytosol. Phosphoadenylyl-sulfate reductase (thioredoxin) (EC 1.8.4.8), encoded by k141_68_19 or k141_82_194 or k141_82_96.
- H2O + Adenosine 3',5'-bisphosphate => AMP + Phosphate in the cytosol. 3',5'-bisphosphate nucleotidase (EC 3.1.3.7, 3.1.3.97), encoded by k141_31_71.
- 5 H+ + 3 NADPH + Sulfite => 3 H2O + Hydrogen sulfide + 3 NADP+ in the cytosol. Sulfite reductase (NADPH2) (EC 1.8.1.2), encoded by k141_42_129 or k141_48_3.
- Acetyl-CoA + L-Serine <=> O-Acetyl-L-serine + CoA in the cytosol. Serine O-acetyltransferase (EC 2.3.1.30), encoded by k141_31_51 or k141_78_131 or k141_91_15.
- O-Acetyl-L-serine + Reduced thioredoxin + Thiosulfate => Acetate + L-Cysteine + H+ + Sulfite + Oxidized thioredoxin in the cytosol. Cysteine synthase  Thiosulfate (EC 2.5.1.47, 2.5.1.49, 4.2.99.8), encoded by k141_23_32 or k141_72_15.
- O-Acetyl-L-serine + Thiosulfate => Acetate + S-Sulfo-L-cysteine in the cytosol. O-acetyl-L-serine sulfhydrylase (EC 2.5.1.47), encoded by k141_109_4 or k141_23_32.
- 2 Reduced glutathione + S-Sulfo-L-cysteine => L-Cysteine + Oxidized glutathione + H+ + Sulfite in the cytosol. S-sulfo-L-cysteine sulfite lyase, no gene assigned.